161 (SBRG/bigg_models): Exchange and demand reactions
Organism: an organism or community that the file does not name
344 reactions.

Boundary reactions, extracellular, leaves the system: Glycerol 2-phosphate; Glycerol 3-phosphate; Glycolate; GMP; Guanosine; Oxidized glutathione; Reduced glutathione; GTP; Guanine; H2; Hydrogen peroxide; Hydrogen sulfide; hepta-acylated core oligosaccharide lipid A (E. coli); hepta-acylated KDO(2)-lipid (A); Hexadecanoate (n-C16:0); Hexadecenoate (n-C16:1); Hg2+; L-Histidine; L-Homoserine; Hexanoate (n-C6:0); Hypoxanthine; L-Idonate; L-Isoleucine; IMP; Indole; myo-Inositol; Inosine; Isethionic acid; KDO(2)-lipid IV(A); D-Lactate; L-Lactate; Lactose; KDO(2)-lipid (A); cold adapted KDO(2)-lipid (A); Lipoate; L-Lysine; L-Lyxose; D-Malate; L-Malate; Maltose; Maltohexaose; Maltopentaose; Maltotriose; Maltotetraose; D-Mannose; D-Mannose 6-phosphate; 2(alpha-D-Mannosyl)-D-glycerate; Melibiose; Methanol; D-Methionine; L-Methionine; L-methionine-R-sulfoxide; L-Methionine Sulfoxide; minocycline; myo-Inositol hexakisphosphate; S-Methyl-L-methionine; D-Mannitol; methanesulfonate; Nitrous oxide; Nicotinate; NMN; Nitric oxide; Nitrite; Nitrate; novobiocin; (O16 antigen)x4 core oligosaccharide lipid A; octadecenoate (n-C18:1); octanoate (n-C8:0); Ornithine; Orotate; Phenylacetaldehyde; Phenethylamine; L-Phenylalanine; Protoheme; (R)-Pantothenate; Propionate (n-C3:0); Propanal; Phenylpropanoate; Phosphonate; L-Proline; L-Prolinylglycine; psicoselysine; O-Phospho-L-serine; Putrescine; Pyridoxamine; Pyridoxal; Pyridoxine; Pyruvate; Quinate; alpha-D-Ribose 5-phosphate; rifampin; D-Ribose; L-Rhamnose; D-Sorbitol; D-Serine; L-Serine; Shikimate; sulfur dioxide; Sulfite; Spermidine; Succinate; Sucrose; sulfoacetate; D-tartrate; L-tartrate; Taurine; Thiocyanate; Thiamin; L-Threonine; L-Threonine O-3-phosphate; Thymine; Thymidine; trimethylamine; Trimethylamine N-oxide; Trehalose; L-Tryptophan; Thiosulfate; tetradecanoate (n-C14:0); tetradecenoate (n-C14:1); tetracycline; Tyramine; L-Tyrosine; Phosphotyrosine; UDP-N-acetyl-D-glucosamine; UDP-N-acetyl-D-galactosamine; UDPglucose; UDPgalactose; UDP-D-glucuronate; UMP; Uracil; Urea; Uridine; L-Valine; Xanthine; Xanthosine 5'-phosphate; Xanthosine; D-Xylose; L-Xylulose; 3 Hydroxyphenylacetic acid; 4 Hydroxyphenylacetic acid; 3 Nitrotyramine; 6 Aminopenicillanic acid; Penicillin G; Phenylacetic acid; Salicin; D Galactosamine; Raffinose; O6 antigen x4 core oligosaccharide lipid A; D-Arabinose; 4-Hydroxyphenylacetate.

Boundary reactions, extracellular, leaves the system: Hydrogen cyanide; Cyanate; Superoxide anion; octadecanoate (n-C18:0); Biotin; Butyrate (n-C4:0); butanesulfonate; Cobinamide; Cob(I)alamin; Cadmium; Cys-Gly; Choline; N,N'-diacetylchitobiose; Citrate; Chloramphenicol; CMP; core oligosaccharide lipid A; core oligosaccharide lipid A diphosphate; coprogen; coprogen unloaded (no Fe(III)); L-Carnitine; D-Carnitine; Cytosine; Cu+; (R)-Propane-1,2-diol; (S)-Propane-1,2-diol; 1,4-alpha-D-glucan; 1,5-Diaminopentane; 2',3'-Cyclic AMP; 2',3'-Cyclic CMP; 2',3'-Cyclic GMP; 2',3'-Cyclic UMP; 2,3-diaminopropionate; meso-2,6-Diaminoheptanedioate; 2-Dehydro-3-deoxy-D-gluconate; 3,4-Dihydroxyphenylacetaldehyde; 3'-AMP; 3'-cmp; 3'-GMP; 3-hydroxycinnamic acid; 3-Hydroxypropanoate; 3-(3-hydroxy-phenyl)propionate; 3'-UMP; 4-Aminobutanoate; 4-Hydroxyphenylacetaldehyde; 5-Dehydro-D-gluconate; 5-Methylthio-D-ribose; L-alanine-D-glutamate; L-alanine-D-glutamate-meso-2,6-diaminoheptanedioate; L-alanine-D-glutamate-meso-2,6-diaminoheptanedioate-D-alanine; L-alanine-L-glutamate; Acetate; Acetoacetate; Acetaldehyde; N-Acetyl-D-galactosamine; N-Acetyl-D-galactosamine 1-phosphate; N-Acetyl-D-glucosamine; N-Acetyl-D-glucosamine 1-phosphate; N-Acetyl-D-mannosamine; N-Acetylmuramate; N-Acetylneuraminate; 4-Amino-4-deoxy-L-arabinose modified core oligosaccharide lipid A; O-Acetyl-L-serine; Adenine; Adenosine; Adenosylcobalamin; silver; Agmatine; 2-Oxoglutarate; beta-Alanine; D-Alanine; L-Alanine; D-Alanyl-D-alanine; D-Allose; Allantoin; AMP; N-Acetyl-D-glucosamine(anhydrous)N-Acetylmuramic acid; L-Arabinose; Arbutin; aerobactin minus Fe3; Aerobactin; L-Arginine; L-Ascorbate; L-Asparagine; arsenite; L-Aspartate; D-Cysteine; L-Cysteine; Cytidine; Deoxyadenosine; dAMP; Decanoate (n-C10:0); dCMP; Deoxycytidine; Dodecanoate (n-C12:0); dGMP; Deoxyguanosine; Dihydroxyacetone; dIMP; Deoxyinosine; Dimethyl sulfide; Dimethyl sulfoxide; Dopamine; doxorubicin; dTMP; dUMP; Deoxyuridine; (enterobacterial common antigen)x4 core oligosaccharide lipid A; phosphoethanolamine KDO(2)-lipid (A); Enterochelin; Ethanolamine; ethanesulfonate; Ethanol; D-Fructose 6-phosphate; Formaldehyde; Fe(III)dicitrate; ferric 2,3-dihydroxybenzoylserine; Fe(III)hydroxamate; Fe(III)hydoxamate, unloaded; Ferrichrome; Ferrichrome minus Fe(III); Fe-enterobactin; ferroxamine; ferroxamine minus Fe(3); Formate; D-Fructose; fructoselysine; D-Fructuronate; L-Fucose; Fumarate; fusidic acid; D-Glucose 1-phosphate; sn-Glycero-3-phosphocholine; sn-Glycero-3-phosphoethanolamine; Glycerophosphoglycerol; sn-Glycero-3-phospho-1-inositol; Glycerophosphoserine; D-Glucose 6-phosphate; D-Galactose; beta D-Galactose; alpha-D-Galactose 1-phosphate; D-Galactarate; D-Galactonate; L-Galactonate; Galactitol; D-Galacturonate; D-Glucosamine; D-Glucosamine 6-phosphate; gamma-butyrobetaine; GDP.

Boundary reactions, extracellular, leaves the system: D-Gluconate; D-Glucarate; D-Glucuronate; D-Glucuronate 1-phosphate; L-Glutamine; L-Glutamate; Glycine; D-Glyceraldehyde; Glycine betaine; Glycerol; (R)-Glycerate.

Boundary reactions, extracellular, both ways: H+; H2O; potassium; L-Leucine; magnesium; Mn2+; Molybdate; Sodium; Ammonium; nickel; O2; Phosphate; Selenate; selenite; Sulfate; tungstate; Zinc; Calcium; Chloride; CO2; Co2+; Cu2+; Fe2+; Fe3+; D-Glucose.

Boundary reactions, periplasm, leaves the system: 2 3 2'3' Tetrakis beta hydroxymyristoyl D glucosaminyl 1 6 beta D glucosamine 1 4' bisphosphate.

Boundary reactions, cytosol, both ways: 5,6,7,8-Tetrahydrofolate.

Boundary reactions, cytosol, leaves the system: p-Cresol; 5'-deoxyribose; Aminoacetaldehyde; S-Adenosyl-4-methylthio-2-oxobutanoate; (2R,4S)-2-methyl-2,3,3,4-tetrahydroxytetrahydrofuran; Oxamate.